AGORA 1.03 Pseudomonas putida F1: Glyoxylate and dicarboxylate metabolism
Organism: Pseudomonas putida F1
18 reactions and 30 genes.

1. formamidase, EC 3.5.1.49
   Formamide + H2O => Formate + Ammonium  (cytosol)

2. Formate Dehydrogenase, EC 1.2.1.2
   Formate + NAD+ => CO2 + NADH  (cytosol)
   Genes: (g.1033.peg.1288 or g.1033.peg.922) or g.1033.peg.4789 or g.1033.peg.4500 or g.1033.peg.4914 or g.1033.peg.1699

3. Glycoaldehyde:CO2 ligase
   CO2 + glycolaldehyde => H+ + 3-hydroxypyruvate  (cytosol)
   Genes: g.1033.peg.1629 or g.1033.peg.3213

4. hydroxypyruvate isomerase, EC 5.3.1.22
   3-hydroxypyruvate <=> 2-Hydroxy-3-oxopropanoate  (cytosol)
   Genes: g.1033.peg.861

5. tartronate semialdehyde reductase, EC 1.1.1, 1.1.1.60
   2-Hydroxy-3-oxopropanoate + H+ + NADH <=> D-glycerate + NAD+  (cytosol)
   Genes: g.1033.peg.956 or g.1033.peg.956

6. Glycerate Kinase, EC 2.7.1.165, 2.7.1.31
   ATP + D-glycerate => D-Glycerate 2-phosphate + ADP + H+  (cytosol)
   Genes: g.1033.peg.4441

7. tartronate semialdehyde reductase, NADP
   2-Hydroxy-3-oxopropanoate + H+ + NADPH => D-glycerate + NADP+  (cytosol)
   Genes: g.1033.peg.956 or g.1033.peg.956

8. glu-L[c]:ferredoxin oxidoreductase (transaminating)
   Oxidized ferredoxin + 2 L-glutamate(1-) <=> 2-Oxoglutarate + Reduced ferredoxin + L-glutamine  (cytosol)
   Genes: 351746.4.peg.1085 or 351746.4.peg.282

9. Glyoxylate synthase, reversible
   CoA + H+ + (S)-malate(2-) <=> Acetyl-CoA + glyoxylate + H2O  (cytosol)
   Genes: 351746.4.peg.378

10. glyoxalate carboligase, EC 4.1.1.47
   2 glyoxylate + H+ => 2-Hydroxy-3-oxopropanoate + CO2  (cytosol)
   Genes: g.1033.peg.221

11. Glyoxylate Oxidase
   glyoxylate + H2O + NAD+ => 2 H+ + NADH + oxalate(2-)  (cytosol)
   Genes: g.1033.peg.2961 or g.1033.peg.2304 or g.1033.peg.1999 or g.1033.peg.5141 or g.1033.peg.2677 or g.1033.peg.4342 or g.1033.peg.1479 or g.1033.peg.4910 or g.1033.peg.1247

12. Glycolate dehydrogenase (NAD), EC 1.1.1.26, 1.1.1.29, 1.1.1.79
   glyoxylate + H+ + NADH => glycolate + NAD+  (cytosol)
   Genes: (g.1033.peg.3166 and g.1033.peg.3166) or g.1033.peg.3166

13. Glycolate oxidase, EC 1.1.3.15
   glycolate + O2 => glyoxylate + Hydrogen peroxide  (cytosol)
   Genes: unknown gene and g.1033.peg.1080

14. Glycolate Dehydrogenase (NADP), EC 1.1.1.79
   glyoxylate + H+ + NADPH => glycolate + NADP+  (cytosol)
   Genes: g.1033.peg.3166 and g.1033.peg.3166

15. Glycolate oxidase
   glycolate + Ubiquinone-8 => glyoxylate + Ubiquinol-8  (cytosol)
   Genes: g.1033.peg.1080 and g.1033.peg.1974 and g.1033.peg.1574

16. Glycolate oxidase
   glycolate + Menaquinone 8 => glyoxylate + Menaquinol 8  (cytosol)
   Genes: g.1033.peg.1080 and g.1033.peg.1974 and g.1033.peg.1574

17. Glycolate oxidase
   2-Demethylmenaquinone 8 + glycolate => 2-Demethylmenaquinol 8 + glyoxylate  (cytosol)
   Genes: g.1033.peg.1574 and g.1033.peg.1974 and g.1033.peg.1080

18. Phosphoglycolate Phosphatase, EC 3.1.3.18
   2-phosphonatoglycolate(3-) + H2O => glycolate + phosphate  (cytosol)
   Genes: g.1033.peg.502 or g.1033.peg.3314